JX_bin_7_pep (JianfengLiu1/Biohydrogen_GEMs_iMeta): Glycine, serine and threonine metabolism
Organism: an organism or community that the file does not name
4 reactions and 3 genes.
The model file names no subsystems; reactions are grouped by the subsystem or pathway that their identifiers have in BiGG, VMH, KEGG or MetaCyc, so a group may be only a fragment of its pathway.

- Glycine + H+ + Succinyl-CoA <-> 5-Amino-4-oxopentanoate + CO2 + CoA in the cytosol. ALAS, no gene assigned.
- Choline + NADP+ -> Betaine aldehyde + H+ + NADPH in the cytosol. CHOLD3, encoded by JX_bin_7_GM000491.
- Glycine + H+ + Lipoylprotein S2X -> S Aminomethyldihydrolipoylprotein CH6NS2X + CO2 in the cytosol. Glycine-cleavage complex (EC 1.4.4.2), encoded by JX_bin_7_GM001492.
- 2-Oxobutanoate + CoA + NAD+ -> CO2 + NADH + Propanoyl-CoA in the cytosol. 2-Oxobutanoate dehydrogenase, cytosolic, encoded by JX_bin_7_GM000211.

Genes: JX_bin_7_GM000491, JX_bin_7_GM001492, JX_bin_7_GM000211